ethanolamine utilization in Streptococcus sp. oral taxon 071 str. 73H25AP
Subsystem of Generated by homology with MetaCyc database (JunGeng/Microbiota-D3), a genome-scale metabolic model of Streptococcus sp. oral taxon 071 str. 73H25AP. It holds 4 reactions and 3 genes.

reaction | equation | compartment | EC | gene rule | PMID
alcohol dehydrogenase;ethanol dehydrogenase;NAD-dependent alcohol dehydrogenase;ethanol:NAD+ oxidoreductase | ethanol + NAD+ ⇌ acetaldehyde + NADH + H+ | system | 1.1.1.1 | WP_000763991.1 | -
acetaldehyde dehydrogenase (acylating);acetaldehyde dehydrogenase (acetylating);acylating aldehyde dehydrogenase | acetaldehyde + CoA + NAD+ ⇌ acetyl-CoA + NADH + H+ | system | 1.2.1.10 | WP_000763991.1 | -
phosphate acetyltransferase;phosphotransacetylase | acetyl-CoA + phosphate ⇌ acetyl phosphate + CoA | system | 2.3.1.8 | WP_000451561.1 | -
acetate kinase | acetate + ATP ⇌ acetyl phosphate + ADP | system | 2.7.2.1 | WP_000167784.1 | -